Cardiolipin Biosynthesis CL(14:1(11Z)/14:1(9Z)/14:1(11Z)/30:0) (SMP0008664, PW009522)

Organism: Saccharomyces cerevisiae
Category: Metabolite Pathway / Metabolic

Description:
The biosynthesis of cardiolipin (CL) begins in the endoplasmic reticulum. Glycerone phosphate interacts with an NADPH resulting in the release of NADP and glycerol 3-phosphate. Glycerol 3-phosphate reacts with glycerol-3-phosphate O-acyltransferase resulting in the release of 1-acyl-sn-glycerol 3-phosphate (lysophosphatidic acid or LysoPA). The resulting compound reacts with an acyl-CoA via lysophosphatidate acyltransferase, resulting in the release of a phosphatidic acid (PA or 1,2-diacyl-sn-glycerol 3-phosphate). Phosphatidic acid is transported to the mitochondrial outer membrane. Once in, it gets transported into the mitochondrial inner membrane. The phosphatidic acid reacts with cytidine triphosphate through a phosphatidate cytidyltransferase resulting in the release of a CDP-diacylglycerol (CDP-DG). The resulting compound reacts with a glycerol 3-phosphate through a CDP-diacylglycerol-glycerol-3-phosphate 3-phosphatidyltransferase resulting in the release of cytidine monophosphate and phosphatidylglycerophosphate (PGP). PGP reacts with phosphatidylglycerophosphatase GEP4 resulting in the release of phosphatidylglycerol (PG). PG reacts with a CDP-DG through a cardiolipin synthase resulting in the release of CL and cytidine monophosphate. Cardiolipin remodelling begins with the removal of an acyl chain to form 1-monolysocardiolipin (1-MLCL) via the lipase Cld1p. This is followed by the enzyme Taz1p transferring an acyl chain from a phospholipid (e.g. phosphatidylcholine) to reform cardiolipin.

Steps:
1. Hydrogen Ion + Glycerone phosphate + NADPH => NADP + Glycerol 3-phosphate
2. (2E)-Hexadecenoyl-CoA + Glycerol 3-phosphate => Coenzyme A + 1-palmitoylglycerol 3-phosphate; catalyst: Glycerol-3-phosphate O-acyltransferase (GPT2, SCT1)
3. Palmityl-CoA + 1-palmitoylglycerol 3-phosphate => Coenzyme A + PA(14:1(11Z)/14:1(9Z)); catalyst: oleoyl-CoA: lysophosphatidate acyltransferase (LOA1, ALE1, TGL4, SLC1, TGL5)
4. Transport: PA(14:1(11Z)/14:1(9Z)) [Mitochondrial Outer Membrane] => PA(14:1(11Z)/14:1(9Z)) [Inner Membrane]; transporter: Ups1/Mdm35p heterodimer (UPS1, MDM35)
5. Transport: PA(14:1(11Z)/14:1(9Z)) [Endoplasmic Reticulum] => PA(14:1(11Z)/14:1(9Z)) [Mitochondrial Outer Membrane]; transporter: ERMES COMPLEX (MMM1, MDM12, MDM10, MDM34)
6. PA(14:1(11Z)/14:1(9Z)) + Cytidine triphosphate + Hydrogen Ion => CDP-DG(14:1(11Z)/14:1(9Z)) + Pyrophosphate; catalyst: Phosphatidate cytidylyltransferase (CDS1, TAM41); EC 2.7.7.41
7. CDP-DG(14:1(11Z)/14:1(9Z)) + Glycerol 3-phosphate => Cytidine monophosphate + PGP(16:0/16:0) + Hydrogen Ion; catalyst: CDP-diacylglycerol--glycerol-3-phosphate 3-phosphatidyltransferase (PGS1); EC 2.7.8.5
8. Water + PGP(16:0/16:0) => PG(16:0/16:0) + Phosphate; catalyst: Phosphatidylglycerophosphatase GEP4, mitochondrial (GEP4); EC 3.1.3.27
9. PG(16:0/16:0) + CDP-DG(14:1(11Z)/30:0) => Cytidine monophosphate + CL(14:1(11Z)/14:1(9Z)/14:1(11Z)/30:0) + Hydrogen Ion; catalyst: Cardiolipin synthase (CMP-forming) (CRD1); EC 2.7.8.41
10. CL(14:1(11Z)/14:1(9Z)/14:1(11Z)/30:0) => CL(14:1(11Z)/14:1(9Z)/14:1(11Z)/30:0) (the change is not specified)
11. CL(14:1(11Z)/14:1(9Z)/14:1(11Z)/30:0) => 1-MLCL(0:0/16:0/16:0/16:0); catalyst: lipase Cldp1 (CENPK1137D_3078)
12. 1-MLCL(0:0/16:0/16:0/16:0) => 2-MLCL(16:0/16:0/16:0/0:0)
13. 2-MLCL(16:0/16:0/16:0/0:0) => 2-MLCL(16:0/16:0/16:0/0:0) (the change is not specified)
14. 2-MLCL(16:0/16:0/16:0/0:0) => CL(14:1(11Z)/14:1(9Z)/14:1(11Z)/30:0); catalyst: transacylase Taz1p (CENPK1137D_1833)

Proteins:
Glycerol-3-phosphate O-acyltransferase 2 (GPT2, P36148); Glycerol-3-phosphate O-acyltransferase 1 (SCT1, P32784); acyl-CoA:lyso-phospholipid acyltransferase (ALE1, Q08548); Probable 1-acyl-sn-glycerol-3-phosphate acyltransferase (SLC1, P33333); Lipase 4 (TGL4, P36165); Lysophosphatidic acid:oleoyl-CoA acyltransferase 1 (LOA1, Q06508); Lipase 5 (TGL5, Q12043); CDP-diacylglycerol--glycerol-3-phosphate 3-phosphatidyltransferase (PGS1, P25578); Phosphatidate cytidylyltransferase, mitochondrial (TAM41, P53230); Phosphatidylglycerophosphatase GEP4, mitochondrial (GEP4, P38812); Protein UPS1, mitochondrial (UPS1, Q05776); Mitochondrial distribution and morphology protein 34 (MDM34, P53083); Phosphatidate cytidylyltransferase (CDS1, P38221); Mitochondrial distribution and morphology protein 35 (MDM35, O60200); Maintenance of mitochondrial morphology protein 1 (MMM1, P41800); Mitochondrial distribution and morphology protein 10 (MDM10, P18409); Mitochondrial distribution and morphology protein 12 (MDM12, Q92328); Cardiolipin synthase (CMP-forming) (CRD1, Q07560); lipase Cldp1 (CENPK1137D_3078, N1P9W4); transacylase Taz1p (CENPK1137D_1833, N1NWI7)

Metabolites:
(2E)-Hexadecenoyl-CoA; 1-MLCL(0:0/16:0/16:0/16:0); 1-palmitoylglycerol 3-phosphate; 2-MLCL(16:0/16:0/16:0/0:0); CDP-DG(14:1(11Z)/14:1(9Z)); CDP-DG(14:1(11Z)/30:0); CL(14:1(11Z)/14:1(9Z)/14:1(11Z)/30:0); Coenzyme A; Cytidine monophosphate; Cytidine triphosphate; Glycerol 3-phosphate; Glycerone phosphate; Hydrogen Ion; NADP; NADPH; PA(14:1(11Z)/14:1(9Z)); PG(16:0/16:0); PGP(16:0/16:0); Palmityl-CoA; Phosphate; Pyrophosphate; Water

References:
PMID 8196651, PMID 7961476, PMID 15210723, PMID 7476212, PMID 8789261, PMID 9169874, PMID 11544256, PMID 8196765, PMID 24374639, PMID 7608137, PMID 1332308, PMID 8972579, PMID 8203164